Glycerophospholipid metabolism in an organism or community that the file does not name
Subsystem of SRR9205905.asm1 (Gibbons-Lab/2021_microbiome_course_data), a genome-scale metabolic model of an organism or community that the file does not name. It holds 98 reactions and 12 genes.
The model file names no subsystems; reactions are grouped by the subsystem or pathway that their identifiers have in BiGG, VMH, KEGG or MetaCyc, so a group may be only a fragment of its pathway.

1. 2-acyl-glycerophospho-ethanolamine acyltransferase (n-C14:0) (2AGPEAT140)
   2-Acyl-sn-glycero-3-phosphoethanolamine (n-C14:0) + ATP + Tetradecanoate (n-C14:0) => AMP + Phosphatidylethanolamine (ditetradecanoyl, n-C14:0) + Diphosphate  (cytosol)
   Genes: k141_5_443
   MetaNetX MNXR94758

2. 2-acyl-glycerophospho-ethanolamine acyltransferase (n-C16:0) (2AGPEAT160), EC 2.3.1.40
   2-Acyl-sn-glycero-3-phosphoethanolamine (n-C16:0) + ATP + Hexadecanoate (n-C16:0) => AMP + Phosphatidylethanolamine (dihexadecanoyl, n-C16:0) + Diphosphate  (cytosol)
   Genes: k141_5_443
   MetaNetX MNXR94760

3. 2-acyl-glycerophospho-ethanolamine acyltransferase (n-C18:0) (2AGPEAT180), EC 2.3.1.40
   2-Acyl-sn-glycero-3-phosphoethanolamine (n-C18:0) + ATP + Octadecanoate (n-C18:0) => AMP + Phosphatidylethanolamine (dioctadecanoyl, n-C18:0) + Diphosphate  (cytosol)
   Genes: k141_5_443
   MetaNetX MNXR94762

4. 2-acyl-glycerophospho-ethanolamine acyltransferase (n-C18:1) (2AGPEAT181)
   2-Acyl-sn-glycero-3-phosphoethanolamine (n-C18:1) + ATP + Octadecenoate (n-C18:1) => AMP + Phosphatidylethanolamine (dioctadec-11-enoyl, n-C18:1) + Diphosphate  (cytosol)
   Genes: k141_5_443
   MetaNetX MNXR94763

5. 2-acyl-glycerophospho-glycerol acyltransferase (n-C18:1) (2AGPGAT181)
   2-Acyl-sn-glycero-3-phosphoglycerol (n-C18:1) + ATP + Octadecenoate (n-C18:1) => AMP + Phosphatidylglycerol (dioctadec-11-enoyl, n-C18:1) + Diphosphate  (cytosol)
   Genes: k141_5_443
   MetaNetX MNXR94777

6. Acyl-(acyl carrier protein):phosphate acyltransferase (C12:0) (ACPPAT120)
   Dodecanoyl-ACP (n-C12:0ACP) + H+ + Phosphate => Acyl carrier protein + Dodecanoly-phosphate (n-C12:0)  (cytosol)
   Genes: k141_32_56
   MetaNetX MNXR95395

7. Acylphosphatase (C12:0) (APH120)
   Dodecanoly-phosphate (n-C12:0) + H2O => Dodecanoate (n-C12:0) + 2 H+ + Phosphate  (cytosol)
   MetaNetX MNXR95876

8. 2-acyl-glycerophospho-glycerol acyltransferase (n-C12:0) (2AGPGAT120)
   2-Acyl-sn-glycero-3-phosphoglycerol (n-C12:0) + ATP + Dodecanoate (n-C12:0) => AMP + Phosphatidylglycerol (didodecanoyl, n-C12:0) + Diphosphate  (cytosol)
   Genes: k141_5_443
   MetaNetX MNXR94771

9. Acyl-(acyl carrier protein):phosphate acyltransferase (C14:1) (ACPPAT141)
   H+ + Phosphate + Cis-tetradec-7-enoyl-[acyl-carrier protein] (n-C14:1) => Acyl carrier protein + Tetradecanoyl-phosphate (n-C14:1)  (cytosol)
   Genes: k141_32_56
   MetaNetX MNXR95397

10. Acylphosphatase (C14:1) (APH141)
   H2O + Tetradecanoyl-phosphate (n-C14:1) => 2 H+ + Phosphate + Tetradecenoate (n-C14:1)  (cytosol)
   MetaNetX MNXR95878

11. 2-acyl-glycerophospho-ethanolamine acyltransferase (n-C14:1) (2AGPEAT141)
   2-Acyl-sn-glycero-3-phosphoethanolamine (n-C14:1) + ATP + Tetradecenoate (n-C14:1) => AMP + Phosphatidylethanolamine (ditetradec-7-enoyl, n-C14:1) + Diphosphate  (cytosol)
   Genes: k141_5_443
   MetaNetX MNXR94759

12. 2-acyl-glycerophospho-glycerol acyltransferase (n-C14:1) (2AGPGAT141)
   2-Acyl-sn-glycero-3-phosphoglycerol (n-C14:1) + ATP + Tetradecenoate (n-C14:1) => AMP + Phosphatidylglycerol (ditetradec-7-enoyl, n-C14:1) + Diphosphate  (cytosol)
   Genes: k141_5_443
   MetaNetX MNXR94773

13. Acyl-(acyl carrier protein):phosphate acyltransferase (C16:1) (ACPPAT161)
   H+ + Cis-hexadec-9-enoyl-[acyl-carrier protein] (n-C16:1) + Phosphate => Acyl carrier protein + Hexadecanoyl-phosphate (n-C16:1)  (cytosol)
   Genes: k141_32_56
   MetaNetX MNXR95399

14. Acylphosphatase (C16:1) (APH161)
   H2O + Hexadecanoyl-phosphate (n-C16:1) => 2 H+ + Hexadecenoate (n-C16:1) + Phosphate  (cytosol)
   MetaNetX MNXR95880

15. 2-acyl-glycerophospho-ethanolamine acyltransferase (n-C16:1) (2AGPEAT161)
   2-Acyl-sn-glycero-3-phosphoethanolamine (n-C16:1) + ATP + Hexadecenoate (n-C16:1) => AMP + Phosphatidylethanolamine (dihexadec-9enoyl, n-C16:1) + Diphosphate  (cytosol)
   Genes: k141_5_443
   MetaNetX MNXR94761

16. Diacylglycerol kinase (n-C14:0) (DAGK140)
   1,2-Diacyl-sn-glycerol (ditetradecanoyl, n-C14:0) + ATP => ADP + H+ + 1,2-ditetradecanoyl-sn-glycerol 3-phosphate  (cytosol)
   Genes: k141_10_13 or k141_5_463
   MetaNetX MNXR97092

17. CDP-diacylglycerol synthetase (n-C14:0) (DASYN140), EC 2.7.7.41
   CTP + H+ + 1,2-ditetradecanoyl-sn-glycerol 3-phosphate => CDP-1,2-ditetradecanoylglycerol + Diphosphate  (cytosol)
   Genes: k141_21_380 or k141_56_137
   MetaNetX MNXR97155

18. Phosphatidylglycerol synthase (n-C14:0) (PGSA140)
   CDP-1,2-ditetradecanoylglycerol + Glycerol 3-phosphate => CMP + H+ + Phosphatidylglycerophosphate (ditetradecanoyl, n-C14:0)  (cytosol)
   MetaNetX MNXR102590

19. Phosphatidylglycerol phosphate phosphatase (n-C14:0) (PGPP140)
   H2O + Phosphatidylglycerophosphate (ditetradecanoyl, n-C14:0) => Phosphatidylglycerol (ditetradecanoyl, n-C14:0) + Phosphate  (cytosol)
   MetaNetX MNXR102561

20. Diacylglycerol kinase (n-C14:1) (DAGK141)
   1,2-Diacyl-sn-glycerol (ditetradec-7-enoyl, n-C14:1) + ATP => ADP + H+ + 1,2-ditetradec-7-enoyl-sn-glycerol 3-phosphate  (cytosol)
   Genes: k141_5_463
   MetaNetX MNXR97093

21. CDP-diacylglycerol synthetase (n-C14:1) (DASYN141), EC 2.7.7.41
   CTP + H+ + 1,2-ditetradec-7-enoyl-sn-glycerol 3-phosphate => CDP-1,2-ditetradec-7-enoylglycerol + Diphosphate  (cytosol)
   Genes: k141_21_380 or k141_56_137
   MetaNetX MNXR97156

22. Phosphatidylglycerol synthase (n-C14:1) (PGSA141)
   CDP-1,2-ditetradec-7-enoylglycerol + Glycerol 3-phosphate => CMP + H+ + Phosphatidylglycerophosphate (ditetradec-7-enoyl, n-C14:1)  (cytosol)
   MetaNetX MNXR102591

23. Phosphatidylserine syntase (n-C14:1) (PSSA141)
   CDP-1,2-ditetradec-7-enoylglycerol + L-Serine => CMP + H+ + Phosphatidylserine (ditetradec-7-enoyl, n-C14:1)  (cytosol)
   Genes: k141_21_319
   MetaNetX MNXR103268

24. Phosphatidylserine decarboxylase (n-C14:1) (PSD141)
   H+ + Phosphatidylserine (ditetradec-7-enoyl, n-C14:1) => CO2 + Phosphatidylethanolamine (ditetradec-7-enoyl, n-C14:1)  (cytosol)
   Genes: k141_21_320
   MetaNetX MNXR103231

25. Diacylglycerol kinase (n-C16:0) (DAGK160), EC 2.7.1.107
   1,2-Diacyl-sn-glycerol (dihexadecanoyl, n-C16:0) + ATP => ADP + H+ + 1,2-dihexadecanoyl-sn-glycerol 3-phosphate  (cytosol)
   Genes: k141_10_13 or k141_5_463
   MetaNetX MNXR97094

26. CDP-diacylglycerol synthetase (n-C16:0) (DASYN160), EC 2.7.7.41
   CTP + H+ + 1,2-dihexadecanoyl-sn-glycerol 3-phosphate => CDP-1,2-dihexadecanoylglycerol + Diphosphate  (cytosol)
   Genes: k141_21_380 or k141_56_137
   MetaNetX MNXR97157

27. CLS
   CDP-1,2-dihexadecanoylglycerol + Phosphatidylglycerol (dihexadecanoyl, n-C16:0) <=> Cardiolipin (tetrahexadecanoyl, n-C16:0) + CMP + H+  (cytosol)

28. Cardiolipin synthase (n-C16:0) (CLPNS160)
   2 Phosphatidylglycerol (dihexadecanoyl, n-C16:0) <=> Cardiolipin (tetrahexadecanoyl, n-C16:0) + Glycerol  (cytosol)
   Genes: k141_21_355
   MetaNetX MNXR96784

29. Phosphatidylglycerol synthase (n-C16:0) (PGSA160), EC 2.7.8.5
   CDP-1,2-dihexadecanoylglycerol + Glycerol 3-phosphate => CMP + H+ + Phosphatidylglycerophosphate (dihexadecanoyl, n-C16:0)  (cytosol)
   MetaNetX MNXR102592

30. Phosphatidylglycerol phosphate phosphatase (n-C16:0) (PGPP160), EC 3.1.3.27
   H2O + Phosphatidylglycerophosphate (dihexadecanoyl, n-C16:0) => Phosphatidylglycerol (dihexadecanoyl, n-C16:0) + Phosphate  (cytosol)
   Genes: k141_10_13
   MetaNetX MNXR102563

31. Diacylglycerol kinase (n-C16:1) (DAGK161)
   1,2-Diacyl-sn-glycerol (dihexadec-9-enoyl, n-C16:1) + ATP => ADP + H+ + 1,2-dihexadec-9-enoyl-sn-glycerol 3-phosphate  (cytosol)
   Genes: k141_10_13 or k141_5_463
   MetaNetX MNXR97097

32. CDP-diacylglycerol synthetase (n-C16:1) (DASYN161), EC 2.7.7.41
   CTP + H+ + 1,2-dihexadec-9-enoyl-sn-glycerol 3-phosphate => CDP-1,2-dihexadec-9-enoylglycerol + Diphosphate  (cytosol)
   Genes: k141_21_380 or k141_56_137
   MetaNetX MNXR97159

33. Phosphatidylglycerol synthase (n-C16:1) (PGSA161), EC 2.7.8.5
   CDP-1,2-dihexadec-9-enoylglycerol + Glycerol 3-phosphate => CMP + H+ + Phosphatidylglycerophosphate (dihexadec-9-enoyl, n-C16:1)  (cytosol)
   MetaNetX MNXR102594

34. Phosphatidylglycerol phosphate phosphatase (n-C16:1) (PGPP161), EC 3.1.3.27
   H2O + Phosphatidylglycerophosphate (dihexadec-9-enoyl, n-C16:1) => Phosphatidylglycerol (dihexadec-9-enoyl, n-C16:1) + Phosphate  (cytosol)
   MetaNetX MNXR102565

35. Phosphatidylserine syntase (n-C16:1) (PSSA161), EC 2.7.8.8
   CDP-1,2-dihexadec-9-enoylglycerol + L-Serine => CMP + H+ + Phosphatidylserine (dihexadec-9-enoyl, n-C16:1)  (cytosol)
   Genes: k141_21_319
   MetaNetX MNXR103270

36. Phosphatidylserine decarboxylase (n-C16:1) (PSD161), EC 4.1.1.65
   H+ + Phosphatidylserine (dihexadec-9-enoyl, n-C16:1) => CO2 + Phosphatidylethanolamine (dihexadec-9enoyl, n-C16:1)  (cytosol)
   Genes: k141_21_320
   MetaNetX MNXR103233

37. Diacylglycerol kinase (n-C18:0) (DAGK180)
   1,2-Diacyl-sn-glycerol (dioctadecanoyl, n-C18:0) + ATP => ADP + H+ + 1,2-dioctadecanoyl-sn-glycerol 3-phosphate  (cytosol)
   Genes: k141_10_13 or k141_5_463
   MetaNetX MNXR97098

38. CDP-diacylglycerol synthetase (n-C18:0) (DASYN180), EC 2.7.7.41
   CTP + H+ + 1,2-dioctadecanoyl-sn-glycerol 3-phosphate => CDP-1,2-dioctadecanoylglycerol + Diphosphate  (cytosol)
   Genes: k141_21_380 or k141_56_137
   MetaNetX MNXR97160

39. Phosphatidylglycerol synthase (n-C18:0) (PGSA180), EC 2.7.8.5
   CDP-1,2-dioctadecanoylglycerol + Glycerol 3-phosphate => CMP + H+ + Phosphatidylglycerophosphate (dioctadecanoyl, n-C18:0)  (cytosol)
   MetaNetX MNXR102595

40. Phosphatidylglycerol phosphate phosphatase (n-C18:0) (PGPP180), EC 3.1.3.27
   H2O + Phosphatidylglycerophosphate (dioctadecanoyl, n-C18:0) => Phosphatidylglycerol (dioctadecanoyl, n-C18:0) + Phosphate  (cytosol)
   MetaNetX MNXR102566

41. Diacylglycerol kinase (n-C18:1) (DAGK181)
   1,2-Diacyl-sn-glycerol (dioctadec-11-enoyl, n-C18:1) + ATP => ADP + H+ + 1,2-dioctadec-11-enoyl-sn-glycerol 3-phosphate  (cytosol)
   Genes: k141_10_13 or k141_5_463
   MetaNetX MNXR97100

42. CDP-diacylglycerol synthetase (n-C18:1) (DASYN181), EC 2.7.7.41
   CTP + H+ + 1,2-dioctadec-11-enoyl-sn-glycerol 3-phosphate => CDP-1,2-dioctadec-11-enoylglycerol + Diphosphate  (cytosol)
   Genes: k141_21_380 or k141_56_137
   MetaNetX MNXR97161

43. Phosphatidylglycerol synthase (n-C18:1) (PGSA181), EC 2.7.8.5
   CDP-1,2-dioctadec-11-enoylglycerol + Glycerol 3-phosphate => CMP + H+ + Phosphatidylglycerophosphate (dioctadec-11-enoyl, n-C18:1)  (cytosol)
   MetaNetX MNXR102596

44. Glycerol 3 phosphate dehydrogenase  NAD (G3PD1ir), EC 1.1.1.8, 1.1.1.94
   Dihydroxyacetone phosphate + H+ + Nicotinamide adenine dinucleotide - reduced <=> Glycerol 3-phosphate + Nicotinamide adenine dinucleotide  (cytosol)
   Genes: k141_56_342
   Rhea 11092, 11093; KEGG R00842; MetaNetX MNXR99876

45. Glycerol-3-phosphate acyltransferase (C12:0) (G3PAT120), EC 2.3.1.15
   Dodecanoyl-ACP (n-C12:0ACP) + Glycerol 3-phosphate => 1-dodecanoyl-sn-glycerol 3-phosphate + Acyl carrier protein  (cytosol)
   Genes: k141_32_56
   MetaNetX MNXR99854

46. 1-tetradecanoyl-sn-glycerol 3-phosphate O-acyltransferase (n-C12:0) (AGPAT120), EC 2.3.1.51
   1-dodecanoyl-sn-glycerol 3-phosphate + Dodecanoyl-ACP (n-C12:0ACP) => Acyl carrier protein + 1,2-didodecanoyl-sn-glycerol 3-phosphate  (cytosol)
   Genes: k141_45_220
   MetaNetX MNXR95558

47. CDP-diacylglycerol synthetase (n-C12:0) (DASYN120), EC 2.7.7.41
   CTP + H+ + 1,2-didodecanoyl-sn-glycerol 3-phosphate => CDP-1,2-didodecanoylglycerol + Diphosphate  (cytosol)
   Genes: k141_21_380 or k141_56_137
   MetaNetX MNXR97154

48. Phosphatidylglycerol synthase (n-C12:0) (PGSA120), EC 2.7.8.5
   CDP-1,2-didodecanoylglycerol + Glycerol 3-phosphate => CMP + H+ + Phosphatidylglycerophosphate (didodecanoyl, n-C12:0)  (cytosol)
   MetaNetX MNXR102589

49. Phosphatidylserine syntase (n-C12:0) (PSSA120), EC 2.7.8.8
   CDP-1,2-didodecanoylglycerol + L-Serine => CMP + H+ + Phosphatidylserine (didodecanoyl, n-C12:0)  (cytosol)
   Genes: k141_21_319
   MetaNetX MNXR103266

50. Phosphatidylserine decarboxylase (n-C12:0) (PSD120), EC 4.1.1.65
   H+ + Phosphatidylserine (didodecanoyl, n-C12:0) => CO2 + Phosphatidylethanolamine (didodecanoyl, n-C12:0)  (cytosol)
   Genes: k141_21_320
   MetaNetX MNXR103229

51. Glycerol-3-phosphate acyltransferase (C14:1) (G3PAT141), EC 2.3.1.15
   Glycerol 3-phosphate + Cis-tetradec-7-enoyl-[acyl-carrier protein] (n-C14:1) => 1-tetradec-7-enoyl-sn-glycerol 3-phosphate + Acyl carrier protein  (cytosol)
   Genes: k141_32_56
   MetaNetX MNXR99856

52. 1-tetradec-7-enoyl-sn-glycerol 3-phosphate O-acyltransferase (n-C14:1) (AGPAT141), EC 2.3.1.51
   1-tetradec-7-enoyl-sn-glycerol 3-phosphate + Cis-tetradec-7-enoyl-[acyl-carrier protein] (n-C14:1) => Acyl carrier protein + 1,2-ditetradec-7-enoyl-sn-glycerol 3-phosphate  (cytosol)
   Genes: k141_45_220
   MetaNetX MNXR95560

53. Glycerol-3-phosphate acyltransferase (C16:1) (G3PAT161), EC 2.3.1.15
   Glycerol 3-phosphate + Cis-hexadec-9-enoyl-[acyl-carrier protein] (n-C16:1) => 1-hexadec-9-enoyl-sn-glycerol 3-phosphate + Acyl carrier protein  (cytosol)
   Genes: k141_32_56
   MetaNetX MNXR99859

54. 1-hexadec-7-enoyl-sn-glycerol 3-phosphate O-acyltransferase (n-C16:1) (AGPAT161), EC 2.3.1.51
   1-hexadec-9-enoyl-sn-glycerol 3-phosphate + Cis-hexadec-9-enoyl-[acyl-carrier protein] (n-C16:1) => Acyl carrier protein + 1,2-dihexadec-9-enoyl-sn-glycerol 3-phosphate  (cytosol)
   Genes: k141_45_220
   MetaNetX MNXR95564

55. Lysophospholipase L2 (2-acylglycerophosphoethanolamine, n-C14:1) (LPLIPAL2E141)
   2-Acyl-sn-glycero-3-phosphoethanolamine (n-C14:1) + H2O => Sn-Glycero-3-phosphoethanolamine + H+ + Tetradecenoate (n-C14:1)  (cytosol)
   MetaNetX MNXR101185

56. Glycerophosphodiester phosphodiesterase (Glycerophosphoethanolamine) (GPDDA2), EC 3.1.4.2, 3.1.4.46
   Sn-Glycero-3-phosphoethanolamine + H2O => Ethanolamine + Glycerol 3-phosphate + H+  (cytosol)
   Rhea 29319, 29320; KEGG R01470; MetaNetX MNXR100411

57. Lysophospholipase L2 (2-acylglycerophosphoethanolamine, n-C16:1) (LPLIPAL2E161)
   2-Acyl-sn-glycero-3-phosphoethanolamine (n-C16:1) + H2O => Sn-Glycero-3-phosphoethanolamine + H+ + Hexadecenoate (n-C16:1)  (cytosol)
   MetaNetX MNXR101187

58. Phosphatidylglycerol phosphate phosphatase (periplasm, n-C14:0) (PGPP120pp), EC 3.1.3.27
   H2O + Phosphatidylglycerophosphate (didodecanoyl, n-C12:0) => Phosphatidylglycerol (didodecanoyl, n-C12:0) + Phosphate  (periplasm)
   MetaNetX MNXR102560

59. Cardiolipin synthase (periplasmic, n-C12:0) (CLPNS120pp)
   2 Phosphatidylglycerol (didodecanoyl, n-C12:0) <=> Cardiolipin (tetradodecanoyl, n-C12:0) + Glycerol  (periplasm)
   Genes: k141_21_355 or k141_56_267
   MetaNetX MNXR96781

60. Cardiolipin hydrolase (periplasm, n-C12:0) (CLPNH120pp)
   Cardiolipin (tetradodecanoyl, n-C12:0) + H2O => H+ + 1,2-didodecanoyl-sn-glycerol 3-phosphate + Phosphatidylglycerol (didodecanoyl, n-C12:0)  (periplasm)
   MetaNetX MNXR96774

61. Phospholipase A2 (phosphatidate, n-C12:0) (periplasm) (PLIPA2A120pp), EC 3.1.1.4
   H2O + 1,2-didodecanoyl-sn-glycerol 3-phosphate => 1-dodecanoyl-sn-glycerol 3-phosphate + Dodecanoate (n-C12:0) + H+  (periplasm)
   MetaNetX MNXR102989

62. Lysophospholipase L1 (2-acylglycerophosphotidate, n-C12:0) (periplasm) (LPLIPAL1A120pp), EC 3.1.1.5
   1-dodecanoyl-sn-glycerol 3-phosphate + H2O => Dodecanoate (n-C12:0) + Glycerol 3-phosphate + H+  (periplasm)
   MetaNetX MNXR101141

63. Phospholipase A1 (phosphatidylglycerol, n-C12:0) (periplasm) (PLIPA1G120pp)
   H2O + Phosphatidylglycerol (didodecanoyl, n-C12:0) => 2-Acyl-sn-glycero-3-phosphoglycerol (n-C12:0) + Dodecanoate (n-C12:0) + H+  (periplasm)
   MetaNetX MNXR102981

64. Cardiolipin synthase (periplasmic, n-C14:0) (CLPNS140pp)
   2 Phosphatidylglycerol (ditetradecanoyl, n-C14:0) <=> Cardiolipin (tetratetradecanoyl, n-C14:0) + Glycerol  (periplasm)
   Genes: k141_21_355 or k141_56_267
   MetaNetX MNXR96782

65. Cardiolipin hydrolase (periplasm, n-C14:0) (CLPNH140pp)
   Cardiolipin (tetratetradecanoyl, n-C14:0) + H2O => H+ + 1,2-ditetradecanoyl-sn-glycerol 3-phosphate + Phosphatidylglycerol (ditetradecanoyl, n-C14:0)  (periplasm)
   MetaNetX MNXR96775

66. Phosphatidate phosphatase (periplasmic, n-C14:0) (PAPA140pp)
   H2O + 1,2-ditetradecanoyl-sn-glycerol 3-phosphate => 1,2-Diacyl-sn-glycerol (ditetradecanoyl, n-C14:0) + Phosphate  (periplasm)
   MetaNetX MNXR102348

67. Cardiolipin synthase (periplasmic, n-C14:1) (CLPNS141pp)
   2 Phosphatidylglycerol (ditetradec-7-enoyl, n-C14:1) <=> Cardiolipin (tetratetradec-7-enoyl, n-C14:1) + Glycerol  (periplasm)
   Genes: k141_21_355 or k141_56_267
   MetaNetX MNXR96783

68. Cardiolipin hydrolase (periplasm, n-C14:1) (CLPNH141pp)
   Cardiolipin (tetratetradec-7-enoyl, n-C14:1) + H2O => H+ + 1,2-ditetradec-7-enoyl-sn-glycerol 3-phosphate + Phosphatidylglycerol (ditetradec-7-enoyl, n-C14:1)  (periplasm)
   MetaNetX MNXR96776

69. Phosphatidate phosphatase (periplasmic, n-C14:1) (PAPA141pp)
   H2O + 1,2-ditetradec-7-enoyl-sn-glycerol 3-phosphate => 1,2-Diacyl-sn-glycerol (ditetradec-7-enoyl, n-C14:1) + Phosphate  (periplasm)
   MetaNetX MNXR102349

70. Phospholipase A1 (phosphatidylglycerol, n-C14:1) (periplasm) (PLIPA1G141pp)
   H2O + Phosphatidylglycerol (ditetradec-7-enoyl, n-C14:1) => 2-Acyl-sn-glycero-3-phosphoglycerol (n-C14:1) + H+ + Tetradecenoate (n-C14:1)  (periplasm)
   MetaNetX MNXR102983

71. Cardiolipin synthase (periplasmic, n-C16:0) (CLPNS160pp)
   2 Phosphatidylglycerol (dihexadecanoyl, n-C16:0) <=> Cardiolipin (tetrahexadecanoyl, n-C16:0) + Glycerol  (periplasm)
   Genes: k141_21_355 or k141_56_267
   MetaNetX MNXR96784

72. Cardiolipin hydrolase (periplasm, n-C16:0) (CLPNH160pp)
   Cardiolipin (tetrahexadecanoyl, n-C16:0) + H2O => H+ + 1,2-dihexadecanoyl-sn-glycerol 3-phosphate + Phosphatidylglycerol (dihexadecanoyl, n-C16:0)  (periplasm)
   MetaNetX MNXR96777

73. Phosphatidate phosphatase (periplasmic, n-C16:0) (PAPA160pp), EC 3.1.3.4
   H2O + 1,2-dihexadecanoyl-sn-glycerol 3-phosphate => 1,2-Diacyl-sn-glycerol (dihexadecanoyl, n-C16:0) + Phosphate  (periplasm)
   MetaNetX MNXR102350

74. Cardiolipin synthase (periplasmic, n-C16:1) (CLPNS161pp)
   2 Phosphatidylglycerol (dihexadec-9-enoyl, n-C16:1) <=> Cardiolipin (tetrahexadec-9-enoyl, n-C16:1) + Glycerol  (periplasm)
   Genes: k141_21_355 or k141_56_267
   MetaNetX MNXR96786

75. Cardiolipin hydrolase (periplasm, n-C16:1) (CLPNH161pp)
   Cardiolipin (tetrahexadec-9-enoyl, n-C16:1) + H2O => H+ + 1,2-dihexadec-9-enoyl-sn-glycerol 3-phosphate + Phosphatidylglycerol (dihexadec-9-enoyl, n-C16:1)  (periplasm)
   MetaNetX MNXR96778

76. Phosphatidate phosphatase (periplasmic, n-C16:1) (PAPA161pp)
   H2O + 1,2-dihexadec-9-enoyl-sn-glycerol 3-phosphate => 1,2-Diacyl-sn-glycerol (dihexadec-9-enoyl, n-C16:1) + Phosphate  (periplasm)
   MetaNetX MNXR102353

77. Cardiolipin synthase (periplasmic, n-C18:0) (CLPNS180pp)
   2 Phosphatidylglycerol (dioctadecanoyl, n-C18:0) <=> Cardiolipin (tetraoctadecanoyl, n-C18:0) + Glycerol  (periplasm)
   Genes: k141_21_355 or k141_56_267
   MetaNetX MNXR96787

78. Cardiolipin hydrolase (periplasm, n-C18:0) (CLPNH180pp)
   Cardiolipin (tetraoctadecanoyl, n-C18:0) + H2O => H+ + 1,2-dioctadecanoyl-sn-glycerol 3-phosphate + Phosphatidylglycerol (dioctadecanoyl, n-C18:0)  (periplasm)
   MetaNetX MNXR96779

79. Phosphatidate phosphatase (periplasmic, n-C18:0) (PAPA180pp)
   H2O + 1,2-dioctadecanoyl-sn-glycerol 3-phosphate => 1,2-Diacyl-sn-glycerol (dioctadecanoyl, n-C18:0) + Phosphate  (periplasm)
   MetaNetX MNXR102354

80. Cardiolipin synthase (periplasmic, n-C18:1) (CLPNS181pp)
   2 Phosphatidylglycerol (dioctadec-11-enoyl, n-C18:1) <=> Cardiolipin (tetraoctadec-11-enoyl, n-C18:1) + Glycerol  (periplasm)
   Genes: k141_21_355 or k141_56_267
   MetaNetX MNXR96788

81. Cardiolipin hydrolase (periplasm, n-C18:1) (CLPNH181pp)
   Cardiolipin (tetraoctadec-11-enoyl, n-C18:1) + H2O => H+ + 1,2-dioctadec-11-enoyl-sn-glycerol 3-phosphate + Phosphatidylglycerol (dioctadec-11-enoyl, n-C18:1)  (periplasm)
   MetaNetX MNXR96780

82. Phosphatidate phosphatase (periplasmic, n-C18:1) (PAPA181pp)
   H2O + 1,2-dioctadec-11-enoyl-sn-glycerol 3-phosphate => 1,2-Diacyl-sn-glycerol (dioctadec-11-enoyl, n-C18:1) + Phosphate  (periplasm)
   MetaNetX MNXR102356

83. Phospholipase A1 (phosphatidylglycerol, n-C18:1) (periplasm) (PLIPA1G181pp)
   H2O + Phosphatidylglycerol (dioctadec-11-enoyl, n-C18:1) => 2-Acyl-sn-glycero-3-phosphoglycerol (n-C18:1) + H+ + Octadecenoate (n-C18:1)  (periplasm)
   MetaNetX MNXR102987

84. Phosphatidylglycerol phosphate phosphatase (periplasm, n-C14:0) (PGPP140pp)
   H2O + Phosphatidylglycerophosphate (ditetradecanoyl, n-C14:0) => Phosphatidylglycerol (ditetradecanoyl, n-C14:0) + Phosphate  (periplasm)
   MetaNetX MNXR102561

85. Phosphatidylglycerol phosphate phosphatase (periplasm, n-C14:1) (PGPP141pp)
   H2O + Phosphatidylglycerophosphate (ditetradec-7-enoyl, n-C14:1) => Phosphatidylglycerol (ditetradec-7-enoyl, n-C14:1) + Phosphate  (periplasm)
   MetaNetX MNXR102562

86. Phosphatidylglycerol phosphate phosphatase (periplasm, n-C16:0) (PGPP160pp), EC 3.1.3.27
   H2O + Phosphatidylglycerophosphate (dihexadecanoyl, n-C16:0) => Phosphatidylglycerol (dihexadecanoyl, n-C16:0) + Phosphate  (periplasm)
   MetaNetX MNXR102563

87. Phosphatidylglycerol phosphate phosphatase (periplasm, n-C16:1) (PGPP161pp), EC 3.1.3.27
   H2O + Phosphatidylglycerophosphate (dihexadec-9-enoyl, n-C16:1) => Phosphatidylglycerol (dihexadec-9-enoyl, n-C16:1) + Phosphate  (periplasm)
   MetaNetX MNXR102565

88. Phosphatidylglycerol phosphate phosphatase (periplasm, n-C18:0) (PGPP180pp), EC 3.1.3.27
   H2O + Phosphatidylglycerophosphate (dioctadecanoyl, n-C18:0) => Phosphatidylglycerol (dioctadecanoyl, n-C18:0) + Phosphate  (periplasm)
   MetaNetX MNXR102566

89. Phosphatidylglycerol phosphate phosphatase (periplasm, n-C18:1) (PGPP181pp), EC 3.1.3.27
   H2O + Phosphatidylglycerophosphate (dioctadec-11-enoyl, n-C18:1) => Phosphatidylglycerol (dioctadec-11-enoyl, n-C18:1) + Phosphate  (periplasm)
   MetaNetX MNXR102567

90. Phospholipase A1 (phosphatidylethanolamine, n-C14:0) (periplasm) (PLIPA1E140pp)
   H2O + Phosphatidylethanolamine (ditetradecanoyl, n-C14:0) => 2-Acyl-sn-glycero-3-phosphoethanolamine (n-C14:0) + H+ + Tetradecanoate (n-C14:0)  (periplasm)
   MetaNetX MNXR102975

91. Phospholipase A1 (phosphatidylethanolamine, n-C14:1) (periplasm) (PLIPA1E141pp)
   H2O + Phosphatidylethanolamine (ditetradec-7-enoyl, n-C14:1) => 2-Acyl-sn-glycero-3-phosphoethanolamine (n-C14:1) + H+ + Tetradecenoate (n-C14:1)  (periplasm)
   MetaNetX MNXR102976

92. Phospholipase A1 (phosphatidylethanolamine, n-C16:0) (periplasm) (PLIPA1E160pp), EC 3.1.1.32
   H2O + Phosphatidylethanolamine (dihexadecanoyl, n-C16:0) => 2-Acyl-sn-glycero-3-phosphoethanolamine (n-C16:0) + H+ + Hexadecanoate (n-C16:0)  (periplasm)
   MetaNetX MNXR102977

93. Phospholipase A1 (phosphatidylethanolamine, n-C16:1) (periplasm) (PLIPA1E161pp)
   H2O + Phosphatidylethanolamine (dihexadec-9enoyl, n-C16:1) => 2-Acyl-sn-glycero-3-phosphoethanolamine (n-C16:1) + H+ + Hexadecenoate (n-C16:1)  (periplasm)
   MetaNetX MNXR102978

94. Phospholipase A1 (phosphatidylethanolamine, n-C18:0) (periplasm) (PLIPA1E180pp), EC 3.1.1.32
   H2O + Phosphatidylethanolamine (dioctadecanoyl, n-C18:0) => 2-Acyl-sn-glycero-3-phosphoethanolamine (n-C18:0) + H+ + Octadecanoate (n-C18:0)  (periplasm)
   MetaNetX MNXR102979

95. Phospholipase A1 (phosphatidylethanolamine, n-C18:1) (periplasm) (PLIPA1E181pp)
   H2O + Phosphatidylethanolamine (dioctadec-11-enoyl, n-C18:1) => 2-Acyl-sn-glycero-3-phosphoethanolamine (n-C18:1) + H+ + Octadecenoate (n-C18:1)  (periplasm)
   MetaNetX MNXR102980

96. Phospholipase A2 (phosphatidylethanolamine, n-C12:0) (periplasm) (PLIPA2E120pp)
   H2O + Phosphatidylethanolamine (didodecanoyl, n-C12:0) => 1-Acyl-sn-glycero-3-phosphoethanolamine (n-C12:0) + Dodecanoate (n-C12:0) + H+  (periplasm)
   MetaNetX MNXR102996

97. Lysophospholipase L1 (2-acylglycerophosphoethanolamine, n-C12:0) (periplasm) (LPLIPAL1E120pp)
   1-Acyl-sn-glycero-3-phosphoethanolamine (n-C12:0) + H2O => Dodecanoate (n-C12:0) + Sn-Glycero-3-phosphoethanolamine + H+  (periplasm)
   MetaNetX MNXR101148

98. Glycerophosphodiester phosphodiesterase (Glycerophosphoethanolamine) (GPDDA2pp), EC 3.1.4.2, 3.1.4.46
   Sn-Glycero-3-phosphoethanolamine + H2O => Ethanolamine + Glycerol 3-phosphate + H+  (periplasm)
   Rhea 29319, 29320; KEGG R01470; MetaNetX MNXR100411

Genes: k141_5_443, k141_32_56, k141_45_220, k141_21_355, k141_56_267, k141_10_13, k141_5_463, k141_21_380, k141_56_137, k141_56_342, k141_21_320, k141_21_319